One subsystem of 1950664.0 (lanl/friendlyNets), a genome-scale metabolic model of Bacteroidales bacterium UBA5918: 10 reactions and 3 genes.
The model file names no subsystems; reactions are grouped by the subsystem or pathway that their identifiers have in BiGG, VMH, KEGG or MetaCyc, so a group may be only a fragment of its pathway.

- FAD + Octanoyl-CoA + H+ <-> FADH2 + (2E)-Octenoyl-CoA in the cytosol. Octanoyl-CoA:oxygen 2-oxidoreductase (EC 1.3.3.6, 1.3.99.-, 1.3.99.13), encoded by MDA3822596.1 or MDA3822151.1.
- (S)-3-Hydroxybutyryl-CoA + NAD <-> Acetoacetyl-CoA + NADH + H+ in the cytosol. (S)-3-Hydroxybutanoyl-CoA:NAD+ oxidoreductase (EC 1.1.1.211, 1.1.1.35), encoded by MDA3822263.1.
- Lauroyl-CoA + FAD + H+ <-> (2E)-Dodecenoyl-CoA + FADH2 in the cytosol. Lauroyl-CoA:(acceptor) 2,3-oxidoreductase (EC 1.3.3.6, 1.3.99.-, 1.3.99.13), encoded by MDA3822596.1 or MDA3822151.1.
- Decanoyl-CoA + FAD + H+ <-> (2E)-Decenoyl-CoA + FADH2 in the cytosol. Decanoyl-CoA:(acceptor) 2,3-oxidoreductase (EC 1.3.3.6, 1.3.99.-, 1.3.99.13), encoded by MDA3822596.1 or MDA3822151.1.
- Glutaryl-CoA + FAD + H+ -> Crotonyl-CoA + CO2 + FADH2 in the cytosol. Glutaryl-CoA:(acceptor) 2,3-oxidoreductase (decarboxylating) (EC 1.3.99.7), encoded by MDA3822151.1.
- Crotonyl-CoA + FADH2 -> FAD + H+ + Butyryl-CoA in the cytosol. Butanoyl-CoA:oxygen 2-oxidoreductase (EC 1.3.3.6, 1.3.8.1, 1.3.99.-), encoded by MDA3822596.1 or MDA3822151.1.
- FAD + H+ + Myristoyl-CoA <-> (2E)-Tetradecenoyl-CoA + FADH2 in the cytosol. Tetradecanoyl-CoA:(acceptor) 2,3-oxidoreductase (EC 1.3.3.6, 1.3.99.-, 1.3.99.13), encoded by MDA3822151.1.
- FAD + H+ + Palmitoyl-CoA <-> (2E)-Hexadecenoyl-CoA + FADH2 in the cytosol. Palmitoyl-CoA:oxygen 2-oxidoreductase (EC 1.3.3.6, 1.3.8.9, 1.3.99.-), encoded by MDA3822596.1 or MDA3822151.1.
- FAD + H+ + Hexanoyl-CoA <-> (2E)-Hexenoyl-CoA + FADH2 in the cytosol. Hexanoyl-CoA:(acceptor) 2,3-oxidoreductase (EC 1.3.3.6, 1.3.8.1, 1.3.99.-), encoded by MDA3822596.1 or MDA3822151.1.
- 2 Acetyl-CoA -> CoA + Acetoacetyl-CoA in the cytosol. Acetyl-CoA:acetyl-CoA C-acetyltransferase (EC 2.3.1.9), no gene assigned.

Genes: MDA3822596.1, MDA3822151.1, MDA3822263.1

Subsystem: Fatty Acid Degradation